Lactobacillus plantarum strain Nizo2726 (Tjmoutinho/Lactobacillus): Vitamin B6 metabolism
Organism: Lactiplantibacillus plantarum
7 reactions and 4 genes.
The model file names no subsystems; reactions are grouped by the subsystem or pathway that their identifiers have in BiGG, VMH, KEGG or MetaCyc, so a group may be only a fragment of its pathway.

- H2O + NAD + D-Erythrose4-phosphate → NADH + 2 H+ + 4-Phosphoerythronate in the cytosol. D-erythrose 4-phosphate:NAD+ oxidoreductase (EC 1.2.1.72), encoded by 1590_._206_._peg_._545.
- ATP + Pyridoxal ⇌ ADP + Pyridoxal phosphate + H+ in the cytosol. ATP:pyridoxal 5'-phosphotransferase (EC 2.7.1.35), encoded by 1590_._206_._peg_._2987.
- H2O + 4-(Phosphonooxy)-threonine → Phosphate + 4-Hydroxy-L-threonine in the cytosol. O-Phospho-4-hydroxy-L-threonine phospho-lyase (adding water) (EC 4.2.3.1), encoded by 1590_._206_._peg_._1255.
- ATP + Pyridoxol ⇌ ADP + H+ + Pyridoxine phosphate in the cytosol. ATP:pyridoxine 5'-phosphotransferase (EC 2.7.1.-, 2.7.1.35), encoded by 1590_._206_._peg_._2987.
- ATP + PM ⇌ ADP + H+ + Pyridoxamine phosphate in the cytosol. ATP:pyridoxal 5'-phosphotransferase (EC 2.7.1.35), encoded by 1590_._206_._peg_._2987.
- 2-Oxoglutarate + 4-(Phosphonooxy)-threonine ⇌ L-Glutamate + 2-Oxo-3-hydroxy-4-phosphobutanoate in the cytosol. O-Phospho-4-hydroxy-L-threonine:2-oxoglutarate aminotransferase (EC 2.6.1.52), encoded by 1590_._206_._peg_._940.
- L-Glutamine + Glyceraldehyde3-phosphate + D-Ribulose5-phosphate → 3 H2O + Phosphate + Pyridoxal phosphate + L-Glutamate + H+ in the cytosol. Pyridoxal 5-phosphate synthase, no gene assigned.

Genes: 1590_._206_._peg_._545, 1590_._206_._peg_._2987, 1590_._206_._peg_._1255, 1590_._206_._peg_._940